One subsystem of AGORA2 Pseudomonas stutzeri A1501, a genome-scale metabolic model of Pseudomonas stutzeri A1501, version 2.01: 23 reactions and 22 genes.
Reactions are grouped by the subsystem they have in other AGORA2 strains.

1. Ethanolamine ammonia-lyase, EC 4.3.1.7
   Ethanolamine → Acetaldehyde + Ammonium  (cytoplasm)
   Genes: PST_RS18335 or PST_RS18340

2. glucosamine-1-phosphate N-acetyltransferase, EC 2.3.1.157
   Acetyl-CoA + D-Glucosamine 1-phosphate → N-Acetyl-D-glucosamine 1-phosphate + CoA + H+  (cytoplasm)
   Genes: 379731.5.4178_5_4.peg

3. glutamine synthetase (uaaAgld), EC 6.3.1.2
   ATP + Ammonium + Undecaprenyl-diphospho-N-acetylmuramoyl-(N-acetylglucosamine)-L-alanyl-D-glutamyl-L-lysyl-D-alanyl-D-alanine → ADP + H+ + phosphate + Undecaprenyl-diphospho-N-acetylmuramoyl-(N-acetylglucosamine)-L-alanyl-D-glutaminyl-L-lysyl-D-alanyl-D-alanine  (cytoplasm)
   Genes: PST_RS10095 or PST_RS01835

4. Hexadecanoyl(palmitoyl)-glycerol-3-phosphate O-acyltransferase
   Glycerol 3-phosphate + fa6coa,Iso-C16:0 CoA Isohexadecanoyl-CoA ⇌ 1-hexadecanoyl-sn-glycerol 3-phosphate + CoA  (cytoplasm)
   Genes: PST_RS13560 or (PST_RS03655 and PST_RS13155)

5. phosphoglucosamine mutase, EC 5.4.2.10
   D-Glucosamine 1-phosphate ⇌ D-Glucosamine 6-phosphate  (cytoplasm)
   Genes: 379731.5.3330_3.peg

6. Stearoyl-glycerol-3-phosphate O-acyltransferase
   Glycerol 3-phosphate + Stearoyl-CoA (n-C18:0CoA) → 1-octadecanoyl-sn-glycerol 3-phosphate + CoA  (cytoplasm)
   Genes: PST_RS13560 or (PST_RS03655 and PST_RS13155)

7. Tetradecanoyl-CoA(myristoyl)-glycerol-3-phosphate O-acyltransferase
   Glycerol 3-phosphate + Tetradecanoyl-CoA (n-C14:0CoA) ⇌ 1-tetradecanoyl-sn-glycerol 3-phosphate + CoA  (cytoplasm)
   Genes: PST_RS13560 or (PST_RS03655 and PST_RS13155)

8. DTDP-4-Dehydrorhamnose 3, 5-Epimerase, EC 5.1.3.13
   dTDP-4-dehydro-6-deoxy-alpha-D-glucose(2-) → dTDP-4-dehydro-6-deoxy-L-mannose(2-)  (cytoplasm)
   Genes: PST_RS00425

9. UDP-N-acetylenolpyruvoylglucosamine reductase, EC 1.1.1.158
   H+ + NADPH + UDP-N-acetyl-3-O-(1-carboxyvinyl)-D-glucosamine → NADP+ + UDP-N-acetylmuramate  (cytoplasm)
   Genes: PST_RS13200

10. UDP-N-acetylmuramoyl-L-alanine synthetase, EC 6.3.2.8
   L-alanine + ATP + UDP-N-acetylmuramate → ADP + H+ + phosphate + UDP-N-acetylmuramoyl-L-alanine  (cytoplasm)
   Genes: PST_RS05525

11. UDP-N-acetylmuramoyl-L-alanyl-D-glutamate synthetase, EC 6.3.2.9
   ATP + D-Glutamate + UDP-N-acetylmuramoyl-L-alanine → ADP + H+ + phosphate + UDP-N-acetylmuramoyl-L-alanyl-D-glutamate  (cytoplasm)
   Genes: PST_RS05510

12. UDP-N-acetylmuramoyl-L-alanyl-D-glutamyl-meso-2,6-diaminopimelate synthetase, EC 6.3.2.13
   meso-2,6-Diaminoheptanedioate + ATP + UDP-N-acetylmuramoyl-L-alanyl-D-glutamate → ADP + H+ + phosphate + UDP-N-acetylmuramoyl-L-alanyl-D-gamma-glutamyl-meso-2,6-diaminopimelate  (cytoplasm)
   Genes: PST_RS05495

13. UDP-N-acetylmuramoyl-L-alanyl-D-glutamyl-meso-2,6-diaminopimeloyl-D-alanyl-D-alanine synthetase, EC 6.3.2.15
   D-Alanyl-D-alanine + ATP + UDP-N-acetylmuramoyl-L-alanyl-D-gamma-glutamyl-meso-2,6-diaminopimelate → ADP + H+ + phosphate + UDP-N-acetylmuramoyl-L-alanyl-D-glutamyl-meso-2,6-diaminopimeloyl-D-alanyl-D-alanine  (cytoplasm)

14. phospho-N-acetylmuramoyl-pentapeptide-transferase (meso-2,6-diaminopimelate), EC 2.7.8.13
   Undecaprenyl phosphate + UDP-N-acetylmuramoyl-L-alanyl-D-glutamyl-meso-2,6-diaminopimeloyl-D-alanyl-D-alanine → Undecaprenyl-diphospho-N-acetylmuramoyl-L-alanyl-D-glutamyl-meso-2,6-diaminopimeloyl-D-alanyl-D-alanine + UMP  (cytoplasm)
   Genes: PST_RS05505

15. UDP-N-acetylglucosamine-N-acetylmuramyl-(pentapeptide)pyrophosphoryl-undecaprenol N-acetylglucosamine transferase, EC 2.4.1.227
   UDP-N-acetyl-alpha-D-glucosamine(2-) + Undecaprenyl-diphospho-N-acetylmuramoyl-L-alanyl-D-glutamyl-meso-2,6-diaminopimeloyl-D-alanyl-D-alanine → H+ + Undecaprenyl-diphospho-N-acetylmuramoyl-(N-acetylglucosamine)-L-ala-D-glu-meso-2,6-diaminopimeloyl-D-ala-D-ala + UDP  (cytoplasm)
   Genes: PST_RS05520

16. glutamine synthetase (uaagmda), EC 6.3.1.2
   ATP + Ammonium + Undecaprenyl-diphospho-N-acetylmuramoyl-(N-acetylglucosamine)-L-ala-D-glu-meso-2,6-diaminopimeloyl-D-ala-D-ala → ADP + H+ + phosphate + Undecaprenyl-diphospho-N-acetylmuramoyl-(N-acetylglucosamine)-L-alanyl-D-glutaminyl-meso-2,6-diaminopimeloyl-D-alanyl-D-alanine  (cytoplasm)
   Genes: PST_RS10095 or PST_RS01835

17. Peptidoglycan subunit synthesis
   Peptidoglycan polymer (n-1 subunits) + H+ + Undecaprenyl-diphospho-N-acetylmuramoyl-(N-acetylglucosamine)-L-ala-D-glu-meso-2,6-diaminopimeloyl-D-ala-D-ala → Peptidoglycan polymer (n subunits) + CO2 + Undecaprenyl diphosphate  (cytoplasm)
   Genes: PST_RS02840 or PST_RS16380

18. undecaprenyl-diphosphatase, EC 3.6.1.27
   H2O + Undecaprenyl diphosphate → H+ + phosphate + Undecaprenyl phosphate  (cytoplasm)
   Genes: PST_RS14915 or PST_RS11145

19. phospho-N-acetylmuramoyl-pentapeptide-transferase (gamma-glutamate), EC 2.7.8.13
   UDP-N-acetylmuramoyl-L-alanyl-gamma-D-glutamyl-L-lysyl-D-alanyl-D-alanine + Undecaprenyl phosphate → Undecaprenyl-diphospho-N-acetylmuramoyl-L-alanyl-gamma-D-glutamyl-L-lysyl-D-alanyl-D-alanine + UMP  (cytoplasm)
   Genes: PST_RS05505

20. UDP-N-acetylglucosamine-N-acetylmuramyl-(pentapeptide)pyrophosphoryl-undecaprenol N-acetylglucosamine transferase, EC 2.4.1.227
   Undecaprenyl-diphospho-N-acetylmuramoyl-L-alanyl-gamma-D-glutamyl-L-lysyl-D-alanyl-D-alanine + UDP-N-acetyl-alpha-D-glucosamine(2-) → H+ + Undecaprenyl-diphospho-N-acetylmuramoyl-(N-acetylglucosamine)-L-alanyl-gamma-D-glutamyl-L-lysyl-D-alanyl-D-alanine + UDP  (cytoplasm)
   Genes: PST_RS05520

21. glutamine synthetase (uaaGgla), EC 6.3.1.2
   ATP + Ammonium + Undecaprenyl-diphospho-N-acetylmuramoyl-(N-acetylglucosamine)-L-alanyl-gamma-D-glutamyl-L-lysyl-D-alanyl-D-alanine → ADP + H+ + phosphate + Undecaprenyl-diphospho-N-acetylmuramoyl-(N-acetylglucosamine)-L-alanyl-D-isoglutaminyl-L-lysyl-D-alanyl-D-alanine  (cytoplasm)
   Genes: PST_RS10095 or PST_RS01835

22. Undecaprenyl diphosphate synthase, EC 2.5.1.31
   Farnesyl diphosphate + 8 Isopentenyl diphosphate → 8 Diphosphate + Undecaprenyl diphosphate  (cytoplasm)
   Genes: PST_RS07810

23. URFGTT, EC 2.1.1.-
   2-Octaprenyl-6-methoxy-1,4-benzoquinone + S-Adenosyl-L-methionine → 2-Octaprenyl-3-methyl-6-methoxy-1,4-benzoquinone + S-Adenosyl-L-homocysteine + H+  (cytoplasm)
   Genes: 379731.5.352_13.peg

Genes: PST_RS18335, PST_RS18340, 379731.5.4178_5_4.peg, PST_RS10095, PST_RS01835, PST_RS13560, PST_RS03655, PST_RS13155, PST_RS05505, PST_RS02840, PST_RS16380, 379731.5.3330_3.peg, PST_RS00425, PST_RS05495, PST_RS05520, PST_RS05510, PST_RS05525, PST_RS13200, PST_RS14915, PST_RS11145, PST_RS07810, 379731.5.352_13.peg

Subsystem: Cell wall biosynthesis